ecModel_batch_improved (Yeast-Species-GEMs, ec_yHMPu5000034710_Kluyveromyces_dobzhanskii_GEM): Reactions with no subsystem (part 11 of 19)
Organism: an organism that the file does not name
3459 reactions and 605 genes.

1970. cerotic acid transport, ER membrane-lipid particle (reversible)
   cerotic acid [lipid particle] → cerotic acid [endoplasmic reticulum membrane]

1971. cerotic acid transport, ER membrane-ER
   cerotic acid [endoplasmic reticulum membrane] → cerotic acid [endoplasmic reticulum]

1972. cerotic acid transport, ER membrane-ER (reversible)
   cerotic acid [endoplasmic reticulum] → cerotic acid [endoplasmic reticulum membrane]

1973. cerotic acid transport, cell envelope-ER membrane (reversible)
   cerotic acid [endoplasmic reticulum membrane] → cerotic acid [cell envelope]

1974. cerotic acid transport, cell envelope-ER membrane
   cerotic acid [cell envelope] → cerotic acid [endoplasmic reticulum membrane]

1975. hexacosanoyl-CoA transport, cell envelope-cytoplasm (reversible)
   hexacosanoyl-CoA [cytoplasm] → hexacosanoyl-CoA [cell envelope]

1976. hexacosanoyl-CoA transport, cell envelope-cytoplasm
   hexacosanoyl-CoA [cell envelope] → hexacosanoyl-CoA [cytoplasm]

1977. lysoPI acyltransferase (1-18:0, 2-16:1), ER membrane, EC 2.3.-.-
   stearoyl-CoA + sn-2-acyl-1-lysophosphatidylinositol (16:1) → coenzyme A + 1-phosphatidyl-1D-myo-inositol (1-18:0, 2-16:1)  (endoplasmic reticulum membrane)
   Genes: A0A0A8KZY7_9SACH

1978. 1-phosphatidyl-1D-myo-inositol (1-18:0, 2-16:1) transport, ER membrane-Golgi membrane
   1-phosphatidyl-1D-myo-inositol (1-18:0, 2-16:1) [endoplasmic reticulum membrane] → 1-phosphatidyl-1D-myo-inositol (1-18:0, 2-16:1) [Golgi membrane]

1979. inositolphosphotransferase (PI (1-18:0, 2-16:1) MIPC-A (C24)), EC 2.-.-.-
   mannosylinositol phosphorylceramide A (C24) [Golgi] + 1-phosphatidyl-1D-myo-inositol (1-18:0, 2-16:1) [Golgi membrane] → inositol phosphomannosylinositol phosphoceramide A (C24) [Golgi] + diglyceride (1-18:0, 2-16:1) [Golgi membrane]
   Genes: A0A0A8L6F2_9SACH

1980. inositol phosphomannosylinositol phosphoceramide A (C24) [Golgi] SLIME rxn
   inositol phosphomannosylinositol phosphoceramide A (C24) [Golgi] → 1.29853 inositol phosphomannosylinositol phosphoceramide backbone [Golgi] + 0.284483 C18:0 chain [cytoplasm] + 0.368644 C24:0 chain [cytoplasm]
   Note: NOTES: pseudo-reaction part of the SLIMEr formalism (PR #112); units in mg/gDWh

1981. inositol phosphomannosylinositol phosphoceramide transport
   inositol phosphomannosylinositol phosphoceramide backbone [Golgi] → inositol phosphomannosylinositol phosphoceramide backbone [cytoplasm]
   Note: NOTES: pseudo-reaction part of the SLIMEr formalism (PR #112); units in mg/gDWh

1982. M(IP)2C transport
   inositol phosphomannosylinositol phosphoceramide A (C24) [Golgi] → inositol phosphomannosylinositol phosphoceramide A (C24) [endoplasmic reticulum]

1983. M(IP)2C transport (reversible)
   inositol phosphomannosylinositol phosphoceramide A (C24) [endoplasmic reticulum] → inositol phosphomannosylinositol phosphoceramide A (C24) [Golgi]

1984. inositolphosphotransferase (PI (1-18:0, 2-16:1) MIPC-A (C26)), EC 2.-.-.-
   mannosylinositol phosphorylceramide A (C26) [Golgi] + 1-phosphatidyl-1D-myo-inositol (1-18:0, 2-16:1) [Golgi membrane] → inositol phosphomannosylinositol phosphoceramide A (C26) [Golgi] + diglyceride (1-18:0, 2-16:1) [Golgi membrane]
   Genes: A0A0A8L6F2_9SACH

1985. inositol phosphomannosylinositol phosphoceramide A (C26) [Golgi] SLIME rxn
   inositol phosphomannosylinositol phosphoceramide A (C26) [Golgi] → 1.32658 inositol phosphomannosylinositol phosphoceramide backbone [Golgi] + 0.284483 C18:0 chain [cytoplasm] + 0.396698 C26:0 chain [cytoplasm]
   Note: NOTES: pseudo-reaction part of the SLIMEr formalism (PR #112); units in mg/gDWh

1986. M(IP)2C transport
   inositol phosphomannosylinositol phosphoceramide A (C26) [Golgi] → inositol phosphomannosylinositol phosphoceramide A (C26) [endoplasmic reticulum]

1987. M(IP)2C transport (reversible)
   inositol phosphomannosylinositol phosphoceramide A (C26) [endoplasmic reticulum] → inositol phosphomannosylinositol phosphoceramide A (C26) [Golgi]

1988. inositolphosphotransferase (PI (1-18:0, 2-16:1) MIPC-B' (C24)), EC 2.-.-.-
   mannosylinositol phosphorylceramide B' (C24) [Golgi] + 1-phosphatidyl-1D-myo-inositol (1-18:0, 2-16:1) [Golgi membrane] → inositol phosphomannosylinositol phosphoceramide B' (C24) [Golgi] + diglyceride (1-18:0, 2-16:1) [Golgi membrane]
   Genes: A0A0A8L6F2_9SACH

1989. inositol phosphomannosylinositol phosphoceramide B' (C24) [Golgi] SLIME rxn
   inositol phosphomannosylinositol phosphoceramide B' (C24) [Golgi] → 1.31453 inositol phosphomannosylinositol phosphoceramide backbone [Golgi] + 0.284483 C18:0 chain [cytoplasm] + 0.368644 C24:0 chain [cytoplasm]
   Note: NOTES: pseudo-reaction part of the SLIMEr formalism (PR #112); units in mg/gDWh

1990. M(IP)2C transport
   inositol phosphomannosylinositol phosphoceramide B' (C24) [Golgi] → inositol phosphomannosylinositol phosphoceramide B' (C24) [endoplasmic reticulum]

1991. M(IP)2C transport (reversible)
   inositol phosphomannosylinositol phosphoceramide B' (C24) [endoplasmic reticulum] → inositol phosphomannosylinositol phosphoceramide B' (C24) [Golgi]

1992. inositolphosphotransferase (PI (1-18:0, 2-16:1) MIPC-B' (C26)), EC 2.-.-.-
   mannosylinositol phosphorylceramide B' (C26) [Golgi] + 1-phosphatidyl-1D-myo-inositol (1-18:0, 2-16:1) [Golgi membrane] → inositol phosphomannosylinositol phosphoceramide B' (C26) [Golgi] + diglyceride (1-18:0, 2-16:1) [Golgi membrane]
   Genes: A0A0A8L6F2_9SACH

1993. inositol phosphomannosylinositol phosphoceramide B' (C26) [Golgi] SLIME rxn
   inositol phosphomannosylinositol phosphoceramide B' (C26) [Golgi] → 1.34258 inositol phosphomannosylinositol phosphoceramide backbone [Golgi] + 0.284483 C18:0 chain [cytoplasm] + 0.396698 C26:0 chain [cytoplasm]
   Note: NOTES: pseudo-reaction part of the SLIMEr formalism (PR #112); units in mg/gDWh

1994. M(IP)2C transport
   inositol phosphomannosylinositol phosphoceramide B' (C26) [Golgi] → inositol phosphomannosylinositol phosphoceramide B' (C26) [endoplasmic reticulum]

1995. M(IP)2C transport (reversible)
   inositol phosphomannosylinositol phosphoceramide B' (C26) [endoplasmic reticulum] → inositol phosphomannosylinositol phosphoceramide B' (C26) [Golgi]

1996. inositolphosphotransferase (PI (1-18:0, 2-16:1) MIPC-B (C24)), EC 2.-.-.-
   mannosylinositol phosphorylceramide B (C24) [Golgi] + 1-phosphatidyl-1D-myo-inositol (1-18:0, 2-16:1) [Golgi membrane] → inositol phosphomannosylinositol phosphoceramide B (C24) [Golgi] + diglyceride (1-18:0, 2-16:1) [Golgi membrane]
   Genes: A0A0A8L6F2_9SACH

1997. inositol phosphomannosylinositol phosphoceramide B (C24) [Golgi] SLIME rxn
   inositol phosphomannosylinositol phosphoceramide B (C24) [Golgi] → 1.31453 inositol phosphomannosylinositol phosphoceramide backbone [Golgi] + 0.284483 C18:0 chain [cytoplasm] + 0.368644 C24:0 chain [cytoplasm]
   Note: NOTES: pseudo-reaction part of the SLIMEr formalism (PR #112); units in mg/gDWh

1998. M(IP)2C transport
   inositol phosphomannosylinositol phosphoceramide B (C24) [Golgi] → inositol phosphomannosylinositol phosphoceramide B (C24) [endoplasmic reticulum]

1999. M(IP)2C transport (reversible)
   inositol phosphomannosylinositol phosphoceramide B (C24) [endoplasmic reticulum] → inositol phosphomannosylinositol phosphoceramide B (C24) [Golgi]

2000. inositolphosphotransferase (PI (1-18:0, 2-16:1) MIPC-B (C26)), EC 2.-.-.-
   mannosylinositol phosphorylceramide B (C26) [Golgi] + 1-phosphatidyl-1D-myo-inositol (1-18:0, 2-16:1) [Golgi membrane] → inositol phosphomannosylinositol phosphoceramide B (C26) [Golgi] + diglyceride (1-18:0, 2-16:1) [Golgi membrane]
   Genes: A0A0A8L6F2_9SACH

2001. inositol phosphomannosylinositol phosphoceramide B (C26) [Golgi] SLIME rxn
   inositol phosphomannosylinositol phosphoceramide B (C26) [Golgi] → 1.34258 inositol phosphomannosylinositol phosphoceramide backbone [Golgi] + 0.284483 C18:0 chain [cytoplasm] + 0.396698 C26:0 chain [cytoplasm]
   Note: NOTES: pseudo-reaction part of the SLIMEr formalism (PR #112); units in mg/gDWh

2002. M(IP)2C transport
   inositol phosphomannosylinositol phosphoceramide B (C26) [Golgi] → inositol phosphomannosylinositol phosphoceramide B (C26) [endoplasmic reticulum]

2003. M(IP)2C transport (reversible)
   inositol phosphomannosylinositol phosphoceramide B (C26) [endoplasmic reticulum] → inositol phosphomannosylinositol phosphoceramide B (C26) [Golgi]

2004. inositolphosphotransferase (PI (1-18:0, 2-16:1) MIPC-C (C24)), EC 2.-.-.-
   mannosylinositol phosphorylceramide C (C24) [Golgi] + 1-phosphatidyl-1D-myo-inositol (1-18:0, 2-16:1) [Golgi membrane] → inositol phosphomannosylinositol phosphoceramide C (C24) [Golgi] + diglyceride (1-18:0, 2-16:1) [Golgi membrane]
   Genes: A0A0A8L6F2_9SACH

2005. inositol phosphomannosylinositol phosphoceramide C (C24) [Golgi] SLIME rxn
   inositol phosphomannosylinositol phosphoceramide C (C24) [Golgi] → 1.33053 inositol phosphomannosylinositol phosphoceramide backbone [Golgi] + 0.284483 C18:0 chain [cytoplasm] + 0.368644 C24:0 chain [cytoplasm]
   Note: NOTES: pseudo-reaction part of the SLIMEr formalism (PR #112); units in mg/gDWh

2006. M(IP)2C transport
   inositol phosphomannosylinositol phosphoceramide C (C24) [Golgi] → inositol phosphomannosylinositol phosphoceramide C (C24) [endoplasmic reticulum]

2007. M(IP)2C transport (reversible)
   inositol phosphomannosylinositol phosphoceramide C (C24) [endoplasmic reticulum] → inositol phosphomannosylinositol phosphoceramide C (C24) [Golgi]

2008. inositolphosphotransferase (PI (1-18:0, 2-16:1) MIPC-C (C26)), EC 2.-.-.-
   mannosylinositol phosphorylceramide C (C26) [Golgi] + 1-phosphatidyl-1D-myo-inositol (1-18:0, 2-16:1) [Golgi membrane] → inositol phosphomannosylinositol phosphoceramide C (C26) [Golgi] + diglyceride (1-18:0, 2-16:1) [Golgi membrane]
   Genes: A0A0A8L6F2_9SACH

2009. inositol phosphomannosylinositol phosphoceramide C (C26) [Golgi] SLIME rxn
   inositol phosphomannosylinositol phosphoceramide C (C26) [Golgi] → 1.35858 inositol phosphomannosylinositol phosphoceramide backbone [Golgi] + 0.284483 C18:0 chain [cytoplasm] + 0.396698 C26:0 chain [cytoplasm]
   Note: NOTES: pseudo-reaction part of the SLIMEr formalism (PR #112); units in mg/gDWh

2010. M(IP)2C transport
   inositol phosphomannosylinositol phosphoceramide C (C26) [Golgi] → inositol phosphomannosylinositol phosphoceramide C (C26) [endoplasmic reticulum]

2011. M(IP)2C transport (reversible)
   inositol phosphomannosylinositol phosphoceramide C (C26) [endoplasmic reticulum] → inositol phosphomannosylinositol phosphoceramide C (C26) [Golgi]

2012. inositolphosphotransferase (PI (1-18:0, 2-16:1) MIPC-D (C24)), EC 2.-.-.-
   mannosylinositol phosphorylceramide D (C24) [Golgi] + 1-phosphatidyl-1D-myo-inositol (1-18:0, 2-16:1) [Golgi membrane] → inositol phosphomannosylinositol phosphoceramide D (C24) [Golgi] + diglyceride (1-18:0, 2-16:1) [Golgi membrane]
   Genes: A0A0A8L6F2_9SACH

2013. inositol phosphomannosylinositol phosphoceramide D (C24) [Golgi] SLIME rxn
   inositol phosphomannosylinositol phosphoceramide D (C24) [Golgi] → 1.34653 inositol phosphomannosylinositol phosphoceramide backbone [Golgi] + 0.284483 C18:0 chain [cytoplasm] + 0.368644 C24:0 chain [cytoplasm]
   Note: NOTES: pseudo-reaction part of the SLIMEr formalism (PR #112); units in mg/gDWh

2014. M(IP)2C transport
   inositol phosphomannosylinositol phosphoceramide D (C24) [Golgi] → inositol phosphomannosylinositol phosphoceramide D (C24) [endoplasmic reticulum]

2015. M(IP)2C transport (reversible)
   inositol phosphomannosylinositol phosphoceramide D (C24) [endoplasmic reticulum] → inositol phosphomannosylinositol phosphoceramide D (C24) [Golgi]

2016. inositolphosphotransferase (PI (1-18:0, 2-16:1) MIPC-D (C26)), EC 2.-.-.-
   mannosylinositol phosphorylceramide D (C26) [Golgi] + 1-phosphatidyl-1D-myo-inositol (1-18:0, 2-16:1) [Golgi membrane] → inositol phosphomannosylinositol phosphoceramide D (C26) [Golgi] + diglyceride (1-18:0, 2-16:1) [Golgi membrane]
   Genes: A0A0A8L6F2_9SACH

2017. inositol phosphomannosylinositol phosphoceramide D (C26) [Golgi] SLIME rxn
   inositol phosphomannosylinositol phosphoceramide D (C26) [Golgi] → 1.37458 inositol phosphomannosylinositol phosphoceramide backbone [Golgi] + 0.284483 C18:0 chain [cytoplasm] + 0.396698 C26:0 chain [cytoplasm]
   Note: NOTES: pseudo-reaction part of the SLIMEr formalism (PR #112); units in mg/gDWh

2018. M(IP)2C transport
   inositol phosphomannosylinositol phosphoceramide D (C26) [Golgi] → inositol phosphomannosylinositol phosphoceramide D (C26) [endoplasmic reticulum]

2019. M(IP)2C transport (reversible)
   inositol phosphomannosylinositol phosphoceramide D (C26) [endoplasmic reticulum] → inositol phosphomannosylinositol phosphoceramide D (C26) [Golgi]

2020. IPC synthase (PI (1-18:0, 2-16:1) ceramide-1 (C24)), EC 2.-.-.-
   ceramide-1 (C24) [Golgi] + 1-phosphatidyl-1D-myo-inositol (1-18:0, 2-16:1) [Golgi membrane] → inositol-P-ceramide A (C24) [Golgi] + diglyceride (1-18:0, 2-16:1) [Golgi membrane]
   Genes: A0A0A8L7L3_9SACH and A0A0A8LA47_9SACH

2021. inositol-P-ceramide A (C24) [Golgi] SLIME rxn
   inositol-P-ceramide A (C24) [Golgi] → 0.894264 inositol-P-ceramide backbone [Golgi] + 0.284483 C18:0 chain [cytoplasm] + 0.368644 C24:0 chain [cytoplasm]
   Note: NOTES: pseudo-reaction part of the SLIMEr formalism (PR #112); units in mg/gDWh

2022. IPC transport
   inositol-P-ceramide A (C24) [Golgi] → inositol-P-ceramide A (C24) [endoplasmic reticulum]

2023. IPC transport (reversible)
   inositol-P-ceramide A (C24) [endoplasmic reticulum] → inositol-P-ceramide A (C24) [Golgi]

2024. IPC synthase (PI (1-18:0, 2-16:1) ceramide-1 (C26)), EC 2.-.-.-
   ceramide-1 (C26) [Golgi] + 1-phosphatidyl-1D-myo-inositol (1-18:0, 2-16:1) [Golgi membrane] → inositol-P-ceramide A (C26) [Golgi] + diglyceride (1-18:0, 2-16:1) [Golgi membrane]
   Genes: A0A0A8L7L3_9SACH and A0A0A8LA47_9SACH

2025. inositol-P-ceramide A (C26) [Golgi] SLIME rxn
   inositol-P-ceramide A (C26) [Golgi] → 0.922318 inositol-P-ceramide backbone [Golgi] + 0.284483 C18:0 chain [cytoplasm] + 0.396698 C26:0 chain [cytoplasm]
   Note: NOTES: pseudo-reaction part of the SLIMEr formalism (PR #112); units in mg/gDWh

2026. IPC transport
   inositol-P-ceramide A (C26) [Golgi] → inositol-P-ceramide A (C26) [endoplasmic reticulum]

2027. IPC transport (reversible)
   inositol-P-ceramide A (C26) [endoplasmic reticulum] → inositol-P-ceramide A (C26) [Golgi]

2028. IPC synthase (PI (1-18:0, 2-16:1) ceramide-2 (C24)), EC 2.-.-.-
   ceramide-2 (C24) [Golgi] + 1-phosphatidyl-1D-myo-inositol (1-18:0, 2-16:1) [Golgi membrane] → inositol-P-ceramide B (C24) [Golgi] + diglyceride (1-18:0, 2-16:1) [Golgi membrane]
   Genes: A0A0A8L7L3_9SACH and A0A0A8LA47_9SACH

2029. inositol-P-ceramide B (C24) [Golgi] SLIME rxn
   inositol-P-ceramide B (C24) [Golgi] → 0.910264 inositol-P-ceramide backbone [Golgi] + 0.284483 C18:0 chain [cytoplasm] + 0.368644 C24:0 chain [cytoplasm]
   Note: NOTES: pseudo-reaction part of the SLIMEr formalism (PR #112); units in mg/gDWh

2030. IPC transport
   inositol-P-ceramide B (C24) [Golgi] → inositol-P-ceramide B (C24) [endoplasmic reticulum]

2031. IPC transport (reversible)
   inositol-P-ceramide B (C24) [endoplasmic reticulum] → inositol-P-ceramide B (C24) [Golgi]

2032. IPC synthase (PI (1-18:0, 2-16:1) ceramide-2 (C26)), EC 2.-.-.-
   ceramide-2 (C26) [Golgi] + 1-phosphatidyl-1D-myo-inositol (1-18:0, 2-16:1) [Golgi membrane] → inositol-P-ceramide B (C26) [Golgi] + diglyceride (1-18:0, 2-16:1) [Golgi membrane]
   Genes: A0A0A8L7L3_9SACH and A0A0A8LA47_9SACH

2033. inositol-P-ceramide B (C26) [Golgi] SLIME rxn
   inositol-P-ceramide B (C26) [Golgi] → 0.938317 inositol-P-ceramide backbone [Golgi] + 0.284483 C18:0 chain [cytoplasm] + 0.396698 C26:0 chain [cytoplasm]
   Note: NOTES: pseudo-reaction part of the SLIMEr formalism (PR #112); units in mg/gDWh

2034. IPC transport
   inositol-P-ceramide B (C26) [Golgi] → inositol-P-ceramide B (C26) [endoplasmic reticulum]

2035. IPC transport (reversible)
   inositol-P-ceramide B (C26) [endoplasmic reticulum] → inositol-P-ceramide B (C26) [Golgi]

2036. 1-phosphatidyl-1D-myo-inositol (1-18:0, 2-16:1) transport, ER membrane-Golgi membrane (reversible)
   1-phosphatidyl-1D-myo-inositol (1-18:0, 2-16:1) [Golgi membrane] → 1-phosphatidyl-1D-myo-inositol (1-18:0, 2-16:1) [endoplasmic reticulum membrane]

2037. 1-phosphatidyl-1D-myo-inositol (1-18:0, 2-16:1) transport, ER membrane-vacuolar membrane
   1-phosphatidyl-1D-myo-inositol (1-18:0, 2-16:1) [endoplasmic reticulum membrane] → 1-phosphatidyl-1D-myo-inositol (1-18:0, 2-16:1) [vacuolar membrane]

2038. 1-phosphatidyl-1D-myo-inositol (1-18:0, 2-16:1) transport, ER membrane-vacuolar membrane (reversible)
   1-phosphatidyl-1D-myo-inositol (1-18:0, 2-16:1) [vacuolar membrane] → 1-phosphatidyl-1D-myo-inositol (1-18:0, 2-16:1) [endoplasmic reticulum membrane]

2039. 1-phosphatidyl-1D-myo-inositol (1-18:0, 2-16:1) transport, ER membrane-cell envelope
   1-phosphatidyl-1D-myo-inositol (1-18:0, 2-16:1) [endoplasmic reticulum membrane] → 1-phosphatidyl-1D-myo-inositol (1-18:0, 2-16:1) [cell envelope]

2040. 1-phosphatidyl-1D-myo-inositol (1-18:0, 2-16:1) transport, ER membrane-cell envelope (reversible)
   1-phosphatidyl-1D-myo-inositol (1-18:0, 2-16:1) [cell envelope] → 1-phosphatidyl-1D-myo-inositol (1-18:0, 2-16:1) [endoplasmic reticulum membrane]

2041. 1-phosphatidyl-1D-myo-inositol (1-18:0, 2-16:1) transport, ER membrane-nucleus
   1-phosphatidyl-1D-myo-inositol (1-18:0, 2-16:1) [endoplasmic reticulum membrane] → 1-phosphatidyl-1D-myo-inositol (1-18:0, 2-16:1) [nucleus]

2042. 1-phosphatidyl-1D-myo-inositol (1-18:0, 2-16:1) transport, ER membrane-nucleus (reversible)
   1-phosphatidyl-1D-myo-inositol (1-18:0, 2-16:1) [nucleus] → 1-phosphatidyl-1D-myo-inositol (1-18:0, 2-16:1) [endoplasmic reticulum membrane]

2043. lysoPI acyltransferase (1-18:0, 2-16:1), ER membrane (reversible), EC 2.3.-.-
   coenzyme A + 1-phosphatidyl-1D-myo-inositol (1-18:0, 2-16:1) → stearoyl-CoA + sn-2-acyl-1-lysophosphatidylinositol (16:1)  (endoplasmic reticulum membrane)
   Genes: A0A0A8KZY7_9SACH

2044. lysoPI acyltransferase (1-18:0, 2-18:1), ER membrane, EC 2.3.-.-
   stearoyl-CoA + sn-2-acyl-1-lysophosphatidylinositol (18:1) → coenzyme A + 1-phosphatidyl-1D-myo-inositol (1-18:0, 2-18:1)  (endoplasmic reticulum membrane)
   Genes: A0A0A8KZY7_9SACH

2045. 1-phosphatidyl-1D-myo-inositol (1-18:0, 2-18:1) transport, ER membrane-Golgi membrane
   1-phosphatidyl-1D-myo-inositol (1-18:0, 2-18:1) [endoplasmic reticulum membrane] → 1-phosphatidyl-1D-myo-inositol (1-18:0, 2-18:1) [Golgi membrane]

2046. inositolphosphotransferase (PI (1-18:0, 2-18:1) MIPC-A (C24)), EC 2.-.-.-
   mannosylinositol phosphorylceramide A (C24) [Golgi] + 1-phosphatidyl-1D-myo-inositol (1-18:0, 2-18:1) [Golgi membrane] → inositol phosphomannosylinositol phosphoceramide A (C24) [Golgi] + diglyceride (1-18:0, 2-18:1) [Golgi membrane]
   Genes: A0A0A8L6F2_9SACH

2047. inositolphosphotransferase (PI (1-18:0, 2-18:1) MIPC-A (C26)), EC 2.-.-.-
   mannosylinositol phosphorylceramide A (C26) [Golgi] + 1-phosphatidyl-1D-myo-inositol (1-18:0, 2-18:1) [Golgi membrane] → inositol phosphomannosylinositol phosphoceramide A (C26) [Golgi] + diglyceride (1-18:0, 2-18:1) [Golgi membrane]
   Genes: A0A0A8L6F2_9SACH

2048. inositolphosphotransferase (PI (1-18:0, 2-18:1) MIPC-B' (C24)), EC 2.-.-.-
   mannosylinositol phosphorylceramide B' (C24) [Golgi] + 1-phosphatidyl-1D-myo-inositol (1-18:0, 2-18:1) [Golgi membrane] → inositol phosphomannosylinositol phosphoceramide B' (C24) [Golgi] + diglyceride (1-18:0, 2-18:1) [Golgi membrane]
   Genes: A0A0A8L6F2_9SACH

2049. inositolphosphotransferase (PI (1-18:0, 2-18:1) MIPC-B' (C26)), EC 2.-.-.-
   mannosylinositol phosphorylceramide B' (C26) [Golgi] + 1-phosphatidyl-1D-myo-inositol (1-18:0, 2-18:1) [Golgi membrane] → inositol phosphomannosylinositol phosphoceramide B' (C26) [Golgi] + diglyceride (1-18:0, 2-18:1) [Golgi membrane]
   Genes: A0A0A8L6F2_9SACH

2050. inositolphosphotransferase (PI (1-18:0, 2-18:1) MIPC-B (C24)), EC 2.-.-.-
   mannosylinositol phosphorylceramide B (C24) [Golgi] + 1-phosphatidyl-1D-myo-inositol (1-18:0, 2-18:1) [Golgi membrane] → inositol phosphomannosylinositol phosphoceramide B (C24) [Golgi] + diglyceride (1-18:0, 2-18:1) [Golgi membrane]
   Genes: A0A0A8L6F2_9SACH

2051. inositolphosphotransferase (PI (1-18:0, 2-18:1) MIPC-B (C26)), EC 2.-.-.-
   mannosylinositol phosphorylceramide B (C26) [Golgi] + 1-phosphatidyl-1D-myo-inositol (1-18:0, 2-18:1) [Golgi membrane] → inositol phosphomannosylinositol phosphoceramide B (C26) [Golgi] + diglyceride (1-18:0, 2-18:1) [Golgi membrane]
   Genes: A0A0A8L6F2_9SACH

2052. inositolphosphotransferase (PI (1-18:0, 2-18:1) MIPC-C (C24)), EC 2.-.-.-
   mannosylinositol phosphorylceramide C (C24) [Golgi] + 1-phosphatidyl-1D-myo-inositol (1-18:0, 2-18:1) [Golgi membrane] → inositol phosphomannosylinositol phosphoceramide C (C24) [Golgi] + diglyceride (1-18:0, 2-18:1) [Golgi membrane]
   Genes: A0A0A8L6F2_9SACH

2053. inositolphosphotransferase (PI (1-18:0, 2-18:1) MIPC-C (C26)), EC 2.-.-.-
   mannosylinositol phosphorylceramide C (C26) [Golgi] + 1-phosphatidyl-1D-myo-inositol (1-18:0, 2-18:1) [Golgi membrane] → inositol phosphomannosylinositol phosphoceramide C (C26) [Golgi] + diglyceride (1-18:0, 2-18:1) [Golgi membrane]
   Genes: A0A0A8L6F2_9SACH

2054. inositolphosphotransferase (PI (1-18:0, 2-18:1) MIPC-D (C24)), EC 2.-.-.-
   mannosylinositol phosphorylceramide D (C24) [Golgi] + 1-phosphatidyl-1D-myo-inositol (1-18:0, 2-18:1) [Golgi membrane] → inositol phosphomannosylinositol phosphoceramide D (C24) [Golgi] + diglyceride (1-18:0, 2-18:1) [Golgi membrane]
   Genes: A0A0A8L6F2_9SACH

2055. inositolphosphotransferase (PI (1-18:0, 2-18:1) MIPC-D (C26)), EC 2.-.-.-
   mannosylinositol phosphorylceramide D (C26) [Golgi] + 1-phosphatidyl-1D-myo-inositol (1-18:0, 2-18:1) [Golgi membrane] → inositol phosphomannosylinositol phosphoceramide D (C26) [Golgi] + diglyceride (1-18:0, 2-18:1) [Golgi membrane]
   Genes: A0A0A8L6F2_9SACH

2056. IPC synthase (PI (1-18:0, 2-18:1) ceramide-1 (C24)), EC 2.-.-.-
   ceramide-1 (C24) [Golgi] + 1-phosphatidyl-1D-myo-inositol (1-18:0, 2-18:1) [Golgi membrane] → inositol-P-ceramide A (C24) [Golgi] + diglyceride (1-18:0, 2-18:1) [Golgi membrane]
   Genes: A0A0A8L7L3_9SACH and A0A0A8LA47_9SACH

2057. IPC synthase (PI (1-18:0, 2-18:1) ceramide-1 (C26)), EC 2.-.-.-
   ceramide-1 (C26) [Golgi] + 1-phosphatidyl-1D-myo-inositol (1-18:0, 2-18:1) [Golgi membrane] → inositol-P-ceramide A (C26) [Golgi] + diglyceride (1-18:0, 2-18:1) [Golgi membrane]
   Genes: A0A0A8L7L3_9SACH and A0A0A8LA47_9SACH

2058. IPC synthase (PI (1-18:0, 2-18:1) ceramide-2 (C24)), EC 2.-.-.-
   ceramide-2 (C24) [Golgi] + 1-phosphatidyl-1D-myo-inositol (1-18:0, 2-18:1) [Golgi membrane] → inositol-P-ceramide B (C24) [Golgi] + diglyceride (1-18:0, 2-18:1) [Golgi membrane]
   Genes: A0A0A8L7L3_9SACH and A0A0A8LA47_9SACH

2059. IPC synthase (PI (1-18:0, 2-18:1) ceramide-2 (C26)), EC 2.-.-.-
   ceramide-2 (C26) [Golgi] + 1-phosphatidyl-1D-myo-inositol (1-18:0, 2-18:1) [Golgi membrane] → inositol-P-ceramide B (C26) [Golgi] + diglyceride (1-18:0, 2-18:1) [Golgi membrane]
   Genes: A0A0A8L7L3_9SACH and A0A0A8LA47_9SACH

2060. 1-phosphatidyl-1D-myo-inositol (1-18:0, 2-18:1) transport, ER membrane-Golgi membrane (reversible)
   1-phosphatidyl-1D-myo-inositol (1-18:0, 2-18:1) [Golgi membrane] → 1-phosphatidyl-1D-myo-inositol (1-18:0, 2-18:1) [endoplasmic reticulum membrane]

2061. 1-phosphatidyl-1D-myo-inositol (1-18:0, 2-18:1) transport, ER membrane-vacuolar membrane
   1-phosphatidyl-1D-myo-inositol (1-18:0, 2-18:1) [endoplasmic reticulum membrane] → 1-phosphatidyl-1D-myo-inositol (1-18:0, 2-18:1) [vacuolar membrane]

2062. 1-phosphatidyl-1D-myo-inositol (1-18:0, 2-18:1) transport, ER membrane-vacuolar membrane (reversible)
   1-phosphatidyl-1D-myo-inositol (1-18:0, 2-18:1) [vacuolar membrane] → 1-phosphatidyl-1D-myo-inositol (1-18:0, 2-18:1) [endoplasmic reticulum membrane]

2063. 1-phosphatidyl-1D-myo-inositol (1-18:0, 2-18:1) transport, ER membrane-cell envelope
   1-phosphatidyl-1D-myo-inositol (1-18:0, 2-18:1) [endoplasmic reticulum membrane] → 1-phosphatidyl-1D-myo-inositol (1-18:0, 2-18:1) [cell envelope]

2064. 1-phosphatidyl-1D-myo-inositol (1-18:0, 2-18:1) transport, ER membrane-cell envelope (reversible)
   1-phosphatidyl-1D-myo-inositol (1-18:0, 2-18:1) [cell envelope] → 1-phosphatidyl-1D-myo-inositol (1-18:0, 2-18:1) [endoplasmic reticulum membrane]

2065. 1-phosphatidyl-1D-myo-inositol (1-18:0, 2-18:1) transport, ER membrane-nucleus
   1-phosphatidyl-1D-myo-inositol (1-18:0, 2-18:1) [endoplasmic reticulum membrane] → 1-phosphatidyl-1D-myo-inositol (1-18:0, 2-18:1) [nucleus]

2066. 1-phosphatidyl-1D-myo-inositol (1-18:0, 2-18:1) transport, ER membrane-nucleus (reversible)
   1-phosphatidyl-1D-myo-inositol (1-18:0, 2-18:1) [nucleus] → 1-phosphatidyl-1D-myo-inositol (1-18:0, 2-18:1) [endoplasmic reticulum membrane]

2067. lysoPI acyltransferase (1-18:0, 2-18:1), ER membrane (reversible), EC 2.3.-.-
   coenzyme A + 1-phosphatidyl-1D-myo-inositol (1-18:0, 2-18:1) → stearoyl-CoA + sn-2-acyl-1-lysophosphatidylinositol (18:1)  (endoplasmic reticulum membrane)
   Genes: A0A0A8KZY7_9SACH

2068. stearoyl-CoA transport, cytoplasm-ER membrane (reversible)
   stearoyl-CoA [endoplasmic reticulum membrane] → stearoyl-CoA [cytoplasm]

2069. stearoyl-CoA transport, cytoplasm-ER membrane
   stearoyl-CoA [cytoplasm] → stearoyl-CoA [endoplasmic reticulum membrane]

2070. stearoyl-CoA transport, cytoplasm-lipid particle
   stearoyl-CoA [cytoplasm] → stearoyl-CoA [lipid particle]

2071. stearoyl-CoA transport, cytoplasm-lipid particle (reversible)
   stearoyl-CoA [lipid particle] → stearoyl-CoA [cytoplasm]

2072. sn-2-acyl-1-lysophosphatidylinositol (18:1) [endoplasmic reticulum membrane] SLIME rxn
   sn-2-acyl-1-lysophosphatidylinositol (18:1) [endoplasmic reticulum membrane] → 0.592621 sn-2-acyl-1-lysophosphatidylinositol backbone [endoplasmic reticulum membrane] + 0.282467 C18:1 chain [cytoplasm]
   Note: NOTES: pseudo-reaction part of the SLIMEr formalism (PR #112); units in mg/gDWh

2073. sn-2-acyl-1-lysophosphatidylinositol transport
   sn-2-acyl-1-lysophosphatidylinositol backbone [endoplasmic reticulum membrane] → sn-2-acyl-1-lysophosphatidylinositol backbone [cytoplasm]
   Note: NOTES: pseudo-reaction part of the SLIMEr formalism (PR #112); units in mg/gDWh

2074. 1-phosphatidyl-1D-myo-inositol (1-18:0, 2-18:1) transport, cytoplasm-ER membrane (reversible)
   1-phosphatidyl-1D-myo-inositol (1-18:0, 2-18:1) [endoplasmic reticulum membrane] → 1-phosphatidyl-1D-myo-inositol (1-18:0, 2-18:1) [cytoplasm]

2075. 1-phosphatidyl-1D-myo-inositol (1-18:0, 2-18:1) [cytoplasm] SLIME rxn
   1-phosphatidyl-1D-myo-inositol (1-18:0, 2-18:1) → 0.865136 1-phosphatidyl-1D-myo-inositol backbone + 0.284483 C18:0 chain + 0.282467 C18:1 chain  (cytoplasm)
   Note: NOTES: pseudo-reaction part of the SLIMEr formalism (PR #112); units in mg/gDWh

2076. 1-phosphatidyl-1D-myo-inositol (1-18:0, 2-18:1) transport, cytoplasm-ER membrane
   1-phosphatidyl-1D-myo-inositol (1-18:0, 2-18:1) [cytoplasm] → 1-phosphatidyl-1D-myo-inositol (1-18:0, 2-18:1) [endoplasmic reticulum membrane]

2077. sn-2-acyl-1-lysophosphatidylinositol (16:1) [endoplasmic reticulum membrane] SLIME rxn
   sn-2-acyl-1-lysophosphatidylinositol (16:1) [endoplasmic reticulum membrane] → 0.564567 sn-2-acyl-1-lysophosphatidylinositol backbone [endoplasmic reticulum membrane] + 0.254413 C16:1 chain [cytoplasm]
   Note: NOTES: pseudo-reaction part of the SLIMEr formalism (PR #112); units in mg/gDWh

2078. 1-phosphatidyl-1D-myo-inositol (1-18:0, 2-16:1) transport, cytoplasm-ER membrane (reversible)
   1-phosphatidyl-1D-myo-inositol (1-18:0, 2-16:1) [endoplasmic reticulum membrane] → 1-phosphatidyl-1D-myo-inositol (1-18:0, 2-16:1) [cytoplasm]

2079. 1-phosphatidyl-1D-myo-inositol (1-18:0, 2-16:1) [cytoplasm] SLIME rxn
   1-phosphatidyl-1D-myo-inositol (1-18:0, 2-16:1) → 0.837082 1-phosphatidyl-1D-myo-inositol backbone + 0.254413 C16:1 chain + 0.284483 C18:0 chain  (cytoplasm)
   Note: NOTES: pseudo-reaction part of the SLIMEr formalism (PR #112); units in mg/gDWh

2080. 1-phosphatidyl-1D-myo-inositol (1-18:0, 2-16:1) transport, cytoplasm-ER membrane
   1-phosphatidyl-1D-myo-inositol (1-18:0, 2-16:1) [cytoplasm] → 1-phosphatidyl-1D-myo-inositol (1-18:0, 2-16:1) [endoplasmic reticulum membrane]

2081. PI 3,5-P2 phosphatase (1-16:0, 2-16:1), vacuolar membrane, EC 3.1.3.-
   H2O + 1-phosphatidyl-1D-myo-inositol 3,5-bisphosphate (1-16:0, 2-16:1) → phosphate + 1-phosphatidyl-1D-myo-inositol 3-phosphate (1-16:0, 2-16:1)  (vacuolar membrane)
   Genes: A0A0A8L634_9SACH and A0A0A8L563_9SACH

2082. 1-phosphatidyl-1D-myo-inositol 3-phosphate (1-16:0, 2-16:1) transport, vacuolar membrane-ER membrane
   1-phosphatidyl-1D-myo-inositol 3-phosphate (1-16:0, 2-16:1) [vacuolar membrane] → 1-phosphatidyl-1D-myo-inositol 3-phosphate (1-16:0, 2-16:1) [endoplasmic reticulum membrane]

2083. 1-phosphatidyl-1D-myo-inositol 3-phosphate (1-16:0, 2-16:1) transport, vacuolar membrane-ER membrane (reversible)
   1-phosphatidyl-1D-myo-inositol 3-phosphate (1-16:0, 2-16:1) [endoplasmic reticulum membrane] → 1-phosphatidyl-1D-myo-inositol 3-phosphate (1-16:0, 2-16:1) [vacuolar membrane]

2084. 1-phosphatidyl-1D-myo-inositol 3-phosphate (1-16:0, 2-16:1) transport, vacuolar membrane-Golgi membrane
   1-phosphatidyl-1D-myo-inositol 3-phosphate (1-16:0, 2-16:1) [vacuolar membrane] → 1-phosphatidyl-1D-myo-inositol 3-phosphate (1-16:0, 2-16:1) [Golgi membrane]

2085. 1-phosphatidyl-1D-myo-inositol 3-phosphate (1-16:0, 2-16:1) transport, vacuolar membrane-Golgi membrane (reversible)
   1-phosphatidyl-1D-myo-inositol 3-phosphate (1-16:0, 2-16:1) [Golgi membrane] → 1-phosphatidyl-1D-myo-inositol 3-phosphate (1-16:0, 2-16:1) [vacuolar membrane]

2086. PI 3,5-P2 phosphatase (1-16:1, 2-16:1), vacuolar membrane, EC 3.1.3.-
   H2O + 1-phosphatidyl-1D-myo-inositol 3,5-bisphosphate (1-16:1, 2-16:1) → phosphate + 1-phosphatidyl-1D-myo-inositol 3-phosphate (1-16:1, 2-16:1)  (vacuolar membrane)
   Genes: A0A0A8L634_9SACH and A0A0A8L563_9SACH

2087. 1-phosphatidyl-1D-myo-inositol 3-phosphate (1-16:1, 2-16:1) transport, vacuolar membrane-ER membrane
   1-phosphatidyl-1D-myo-inositol 3-phosphate (1-16:1, 2-16:1) [vacuolar membrane] → 1-phosphatidyl-1D-myo-inositol 3-phosphate (1-16:1, 2-16:1) [endoplasmic reticulum membrane]

2088. 1-phosphatidyl-1D-myo-inositol 3-phosphate (1-16:1, 2-16:1) transport, vacuolar membrane-ER membrane (reversible)
   1-phosphatidyl-1D-myo-inositol 3-phosphate (1-16:1, 2-16:1) [endoplasmic reticulum membrane] → 1-phosphatidyl-1D-myo-inositol 3-phosphate (1-16:1, 2-16:1) [vacuolar membrane]

2089. 1-phosphatidyl-1D-myo-inositol 3-phosphate (1-16:1, 2-16:1) transport, vacuolar membrane-Golgi membrane
   1-phosphatidyl-1D-myo-inositol 3-phosphate (1-16:1, 2-16:1) [vacuolar membrane] → 1-phosphatidyl-1D-myo-inositol 3-phosphate (1-16:1, 2-16:1) [Golgi membrane]

2090. 1-phosphatidyl-1D-myo-inositol 3-phosphate (1-16:1, 2-16:1) transport, vacuolar membrane-Golgi membrane (reversible)
   1-phosphatidyl-1D-myo-inositol 3-phosphate (1-16:1, 2-16:1) [Golgi membrane] → 1-phosphatidyl-1D-myo-inositol 3-phosphate (1-16:1, 2-16:1) [vacuolar membrane]

2091. PI 3,5-P2 phosphatase (1-18:0, 2-16:1), vacuolar membrane, EC 3.1.3.-
   H2O + 1-phosphatidyl-1D-myo-inositol 3,5-bisphosphate (1-18:0, 2-16:1) → phosphate + 1-phosphatidyl-1D-myo-inositol 3-phosphate (1-18:0, 2-16:1)  (vacuolar membrane)
   Genes: A0A0A8L634_9SACH and A0A0A8L563_9SACH

2092. 1-phosphatidyl-1D-myo-inositol 3-phosphate (1-18:0, 2-16:1) transport, vacuolar membrane-ER membrane
   1-phosphatidyl-1D-myo-inositol 3-phosphate (1-18:0, 2-16:1) [vacuolar membrane] → 1-phosphatidyl-1D-myo-inositol 3-phosphate (1-18:0, 2-16:1) [endoplasmic reticulum membrane]

2093. 1-phosphatidyl-1D-myo-inositol 3-phosphate (1-18:0, 2-16:1) transport, vacuolar membrane-ER membrane (reversible)
   1-phosphatidyl-1D-myo-inositol 3-phosphate (1-18:0, 2-16:1) [endoplasmic reticulum membrane] → 1-phosphatidyl-1D-myo-inositol 3-phosphate (1-18:0, 2-16:1) [vacuolar membrane]

2094. 1-phosphatidyl-1D-myo-inositol 3-phosphate (1-18:0, 2-16:1) transport, vacuolar membrane-Golgi membrane
   1-phosphatidyl-1D-myo-inositol 3-phosphate (1-18:0, 2-16:1) [vacuolar membrane] → 1-phosphatidyl-1D-myo-inositol 3-phosphate (1-18:0, 2-16:1) [Golgi membrane]

2095. 1-phosphatidyl-1D-myo-inositol 3-phosphate (1-18:0, 2-16:1) transport, vacuolar membrane-Golgi membrane (reversible)
   1-phosphatidyl-1D-myo-inositol 3-phosphate (1-18:0, 2-16:1) [Golgi membrane] → 1-phosphatidyl-1D-myo-inositol 3-phosphate (1-18:0, 2-16:1) [vacuolar membrane]

2096. PI 3,5-P2 phosphatase (1-18:1, 2-16:1), vacuolar membrane, EC 3.1.3.-
   H2O + 1-phosphatidyl-1D-myo-inositol 3,5-bisphosphate (1-18:1, 2-16:1) → phosphate + 1-phosphatidyl-1D-myo-inositol 3-phosphate (1-18:1, 2-16:1)  (vacuolar membrane)
   Genes: A0A0A8L634_9SACH and A0A0A8L563_9SACH

2097. 1-phosphatidyl-1D-myo-inositol 3-phosphate (1-18:1, 2-16:1) transport, vacuolar membrane-ER membrane
   1-phosphatidyl-1D-myo-inositol 3-phosphate (1-18:1, 2-16:1) [vacuolar membrane] → 1-phosphatidyl-1D-myo-inositol 3-phosphate (1-18:1, 2-16:1) [endoplasmic reticulum membrane]

2098. 1-phosphatidyl-1D-myo-inositol 3-phosphate (1-18:1, 2-16:1) transport, vacuolar membrane-ER membrane (reversible)
   1-phosphatidyl-1D-myo-inositol 3-phosphate (1-18:1, 2-16:1) [endoplasmic reticulum membrane] → 1-phosphatidyl-1D-myo-inositol 3-phosphate (1-18:1, 2-16:1) [vacuolar membrane]

2099. 1-phosphatidyl-1D-myo-inositol 3-phosphate (1-18:1, 2-16:1) transport, vacuolar membrane-Golgi membrane
   1-phosphatidyl-1D-myo-inositol 3-phosphate (1-18:1, 2-16:1) [vacuolar membrane] → 1-phosphatidyl-1D-myo-inositol 3-phosphate (1-18:1, 2-16:1) [Golgi membrane]

2100. 1-phosphatidyl-1D-myo-inositol 3-phosphate (1-18:1, 2-16:1) transport, vacuolar membrane-Golgi membrane (reversible)
   1-phosphatidyl-1D-myo-inositol 3-phosphate (1-18:1, 2-16:1) [Golgi membrane] → 1-phosphatidyl-1D-myo-inositol 3-phosphate (1-18:1, 2-16:1) [vacuolar membrane]

2101. PI 3,5-P2 phosphatase (1-16:0, 2-18:1), vacuolar membrane, EC 3.1.3.-
   H2O + 1-phosphatidyl-1D-myo-inositol 3,5-bisphosphate (1-16:0, 2-18:1) → phosphate + 1-phosphatidyl-1D-myo-inositol 3-phosphate (1-16:0, 2-18:1)  (vacuolar membrane)
   Genes: A0A0A8L634_9SACH and A0A0A8L563_9SACH

2102. 1-phosphatidyl-1D-myo-inositol 3-phosphate (1-16:0, 2-18:1) transport, vacuolar membrane-ER membrane
   1-phosphatidyl-1D-myo-inositol 3-phosphate (1-16:0, 2-18:1) [vacuolar membrane] → 1-phosphatidyl-1D-myo-inositol 3-phosphate (1-16:0, 2-18:1) [endoplasmic reticulum membrane]

2103. 1-phosphatidyl-1D-myo-inositol 3-phosphate (1-16:0, 2-18:1) transport, vacuolar membrane-ER membrane (reversible)
   1-phosphatidyl-1D-myo-inositol 3-phosphate (1-16:0, 2-18:1) [endoplasmic reticulum membrane] → 1-phosphatidyl-1D-myo-inositol 3-phosphate (1-16:0, 2-18:1) [vacuolar membrane]

2104. 1-phosphatidyl-1D-myo-inositol 3-phosphate (1-16:0, 2-18:1) transport, vacuolar membrane-Golgi membrane
   1-phosphatidyl-1D-myo-inositol 3-phosphate (1-16:0, 2-18:1) [vacuolar membrane] → 1-phosphatidyl-1D-myo-inositol 3-phosphate (1-16:0, 2-18:1) [Golgi membrane]

2105. 1-phosphatidyl-1D-myo-inositol 3-phosphate (1-16:0, 2-18:1) transport, vacuolar membrane-Golgi membrane (reversible)
   1-phosphatidyl-1D-myo-inositol 3-phosphate (1-16:0, 2-18:1) [Golgi membrane] → 1-phosphatidyl-1D-myo-inositol 3-phosphate (1-16:0, 2-18:1) [vacuolar membrane]

2106. PI 3,5-P2 phosphatase (1-16:1, 2-18:1), vacuolar membrane, EC 3.1.3.-
   H2O + 1-phosphatidyl-1D-myo-inositol 3,5-bisphosphate (1-16:1, 2-18:1) → phosphate + 1-phosphatidyl-1D-myo-inositol 3-phosphate (1-16:1, 2-18:1)  (vacuolar membrane)
   Genes: A0A0A8L634_9SACH and A0A0A8L563_9SACH

2107. 1-phosphatidyl-1D-myo-inositol 3-phosphate (1-16:1, 2-18:1) transport, vacuolar membrane-ER membrane
   1-phosphatidyl-1D-myo-inositol 3-phosphate (1-16:1, 2-18:1) [vacuolar membrane] → 1-phosphatidyl-1D-myo-inositol 3-phosphate (1-16:1, 2-18:1) [endoplasmic reticulum membrane]

2108. 1-phosphatidyl-1D-myo-inositol 3-phosphate (1-16:1, 2-18:1) transport, vacuolar membrane-ER membrane (reversible)
   1-phosphatidyl-1D-myo-inositol 3-phosphate (1-16:1, 2-18:1) [endoplasmic reticulum membrane] → 1-phosphatidyl-1D-myo-inositol 3-phosphate (1-16:1, 2-18:1) [vacuolar membrane]

2109. 1-phosphatidyl-1D-myo-inositol 3-phosphate (1-16:1, 2-18:1) transport, vacuolar membrane-Golgi membrane
   1-phosphatidyl-1D-myo-inositol 3-phosphate (1-16:1, 2-18:1) [vacuolar membrane] → 1-phosphatidyl-1D-myo-inositol 3-phosphate (1-16:1, 2-18:1) [Golgi membrane]